Streptomycin biosynthesis - Shewanella baltica OS223
KEGG pathway sbp00521
Organism: Shewanella baltica OS223 (Prokaryotes > Bacteria > other Gammaproteobacteria > Shewanella)
The steps and any description are KEGG's general ones. This genome's genes are matched to them by orthology.
Class: Metabolism > Biosynthesis of other secondary metabolites

Streptomycin is an aminocyclitol-aminoglycoside antibiotic produced by Streptomyces griseus. Streptomycin consists of aminocyclitol (streptidine), 6-deoxyhexose (streptose), and N-methyl-L-glucosamine moieties, which are formed by independent biosynthetic pathways. All of the moieties are derived from D-glucose. The streptidine moiety is synthesized via myo-inositol, which is then oxidized at C-1 and transaminated to give scyllo-inosamine. After phosphorylation, the compound is transamidinated by arginine. The same procedure is repeated at the C-3 position. The streptose moiety is made from D-glucose via a dTDP-glucose pathway. The exact biosynthetic route for the N-methyl-L-glucosamine moiety is unknown, though the biosynthetic gene cluster have been proposed.

[dTDP-L-Rha biosynthesis, Glc-1P => dTDP-L-Rha (module M00793, complete in this genome)]
Step 1: D-Glucose 1-phosphate => dTDP-glucose. dTTP + D-Glucose 1-phosphate <=> Diphosphate + dTDP-glucose (R02328, EC 2.7.7.24). Catalysed by glucose-1-phosphate thymidylyltransferase: Sbal223_1473.
Step 2: dTDP-glucose => dTDP-4-oxo-6-deoxy-D-glucose. dTDP-glucose <=> dTDP-4-oxo-6-deoxy-D-glucose + H2O (R06513, EC 4.2.1.46). Catalysed by dTDP-glucose 4,6-dehydratase: Sbal223_1472.
Step 3: dTDP-4-oxo-6-deoxy-D-glucose <=> dTDP-4-dehydro-beta-L-rhamnose (R06514, EC 5.1.3.13). Catalysed by dTDP-4-dehydrorhamnose 3,5-epimerase: Sbal223_1494.
Step 4: dTDP-4-dehydro-beta-L-rhamnose => dTDP-L-rhamnose. dTDP-L-rhamnose + NADP+ <=> dTDP-4-dehydro-beta-L-rhamnose + NADPH + H+ (R02777, EC 1.1.1.133). Catalysed by dTDP-4-dehydrorhamnose reductase: Sbal223_2879.

[Further reactions]
- D-Glucose 1-phosphate <=> D-Glucose 6-phosphate (R08639, EC 5.4.2.2). Catalysed by phosphoglucomutase: Sbal223_2238.
- 1D-myo-Inositol 3-phosphate => myo-Inositol. 1D-myo-Inositol 3-phosphate + H2O <=> myo-Inositol + Orthophosphate (R01187, EC 3.1.3.25). Catalysed by myo-inositol-1(or 4)-monophosphatase: Sbal223_1957.
- D-Glucose => D-Glucose 6-phosphate. ATP + D-Glucose <=> ADP + D-Glucose 6-phosphate (R00299, EC 2.7.1.2). Catalysed by glucokinase: Sbal223_2948.

[Compounds on the reference map, across all species]
D-Glucose; D-Glucose 6-phosphate; D-Glucose 1-phosphate; myo-Inositol; Streptomycin; dTDP-4-dehydro-beta-L-rhamnose; 2,4,6/3,5-Pentahydroxycyclohexanone; dTDP-glucose; Streptidine 6-phosphate; Streptomycin 6-phosphate; 1-Amino-1-deoxy-scyllo-inositol; Dihydrostreptomycin 6-phosphate; 1-Amino-1-deoxy-scyllo-inositol 4-phosphate; 1-Guanidino-1-deoxy-scyllo-inositol 4-phosphate; 1D-1-Guanidino-3-amino-1,3-dideoxy-scyllo-inositol; dTDP-L-rhamnose; dTDP-L-dihydrostreptose; 1D-myo-Inositol 3-phosphate; 1-Guanidino-1-deoxy-scyllo-inositol; 1D-1-Guanidino-1-deoxy-3-dehydro-scyllo-inositol; O-(1->4)-alpha-L-Dihydrostreptosyl-streptidine 6-phosphate; NDP-N-methyl-L-glucosamine; N1-Amidinostreptamine 6-phosphate; dTDP-4-oxo-6-deoxy-D-glucose

[Modules complete in this genome]
- dTDP-L-Rha biosynthesis, Glc-1P => dTDP-L-Rha (M00793)

[Related pathways]
- Polyketide sugar unit biosynthesis
